One subsystem of Model Exported from COBRA Toolbox (segrelab/Prochlorococcus_Model), a genome-scale metabolic model of Prochlorococcus marinus subsp. pastoris str. CCMP1986: 6 reactions and 5 genes.

1. L-Alanine:glyoxylate aminotransferase
   L-Alanine + Glyoxylate <=> Pyruvate + Glycine  (cytoplasm)
   Genes: COBRAProtein335
   KEGG R00369

2. L-glutamine:D-fructose-6-phosphate isomerase
   L-Glutamine + D-Fructose 6-phosphate => L-Glutamate + D-Glucosamine 6-phosphate  (cytoplasm)
   Genes: COBRAProtein521
   KEGG R00768

3. L-Aspartate:2-oxoglutarate aminotransferase
   L-Glutamate + Oxaloacetate => 2-Oxoglutarate + L-Aspartate  (cytoplasm)
   Genes: COBRAProtein260
   KEGG R00355

4. L-Aspartic acid:oxygen oxidoreductase
   H2O + Oxygen + L-Aspartate => Ammonia + Hydrogen peroxide + Oxaloacetate  (cytoplasm)
   Genes: COBRAProtein31
   KEGG R00357

5. L-Asparagine amidohydrolase
   ATP + Ammonia + L-Aspartate => Diphosphate + AMP + L-Asparagine  (cytoplasm)
   Genes: COBRAProtein301
   KEGG R00485

6. L-aspartate 1-carboxy-lyase (beta-alanine-forming)
   L-Aspartate => CO2 + beta-Alanine  (cytoplasm)
   KEGG R00489

Genes: COBRAProtein260, COBRAProtein31, COBRAProtein335, COBRAProtein301, COBRAProtein521

Subsystem: Alanine, aspartate and glutamate metabolism